# Cardiolipin Biosynthesis CL(18:1(9Z)/16:0/18:1(9Z)/18:4(6Z,9Z,12Z,15Z)) (SMP0291540)

Organism: Mus musculus
Category: Metabolite Pathway / Metabolic

## Summary
Cardiolipin (CL) is an important component of the inner mitochondrial membrane where it constitutes about 20% of the total lipid composition. It is essential for the optimal function of numerous enzymes that are involved in mitochondrial energy metabolism (Wikipedia). Cardiolipin biosynthesis occurs mainly in the mitochondria, but there also exists an alternative synthesis route for CDP-diacylglycerol that takes place in the endoplasmic reticulum. This second route may supplement this pathway. All membrane-localized enzymes are coloured dark green in the image. First, dihydroxyacetone phosphate (or glycerone phosphate) from glycolysis is used by the cytosolic enzyme glycerol-3-phosphate dehydrogenase [NAD(+)] to synthesize sn-glycerol 3-phosphate. Second, the mitochondrial outer membrane enzyme glycerol-3-phosphate acyltransferase esterifies an acyl-group to the sn-1 position of sn-glycerol 3-phosphate to form 1-acyl-sn-glycerol 3-phosphate (lysophosphatidic acid or LPA). Third, the enzyme 1-acyl-sn-glycerol-3-phosphate acyltransferase converts LPA into phosphatidic acid (PA or 1,2-diacyl-sn-glycerol 3-phosphate) by esterifying an acyl-group to the sn-2 position of the glycerol backbone. PA is then transferred to the inner mitochondrial membrane to continue cardiolipin synthesis. Fourth, magnesium-dependent phosphatidate cytidylyltransferase catalyzes the conversion of PA into CDP-diacylglycerol. Fifth, CDP-diacylglycerol--glycerol-3-phosphate 3-phosphatidyltransferase synthesizes phosphatidylglycerophosphate (PGP). Sixth, phosphatidylglycerophosphatase and protein-tyrosine phosphatase dephosphorylates PGP to form phosphatidylglycerol (PG). Last, cardiolipin synthase catalyzes the synthesis of cardiolipin by transferring a phosphatidyl group from a second CDP-diacylglycerol to PG. It requires a divalent metal cation cofactor.

## Proteins
Glycerol-3-phosphate dehydrogenase [NAD(+)], cytoplasmic (Gpd1, P13707); Glycerol-3-phosphate dehydrogenase [NAD(+)], cytoplasmic (Gpd1, Q5DTS5); 1-Acyl-sn-glycerol-3-phosphate acyltransferase epsilon (Agpat5, Q9D1E8); 1-acyl-sn-glycerol-3-phosphate acyltransferase epsilon (Agpat5, Q8CGN6); Phosphatidate cytidylyltransferase 2 (Cds2, Q99L43); Phosphatidate cytidylyltransferase 2 (Cds2, Q6NSU1); CDP-diacylglycerol--glycerol-3-phosphate 3-phosphatidyltransferase, mitochondrial (Pgs1, Q8BHF7); CDP-diacylglycerol--glycerol-3-phosphate 3-phosphatidyltransferase, mitochondrial (Pgs1, Q8R4R7); Phosphatidylglycerophosphatase and protein-tyrosine phosphatase 1 (Ptpmt1, Q66GT5); Phosphatidylglycerophosphatase and protein-tyrosine phosphatase 1 (Ptpmt1, Q9D622); Glycerol-3-phosphate acyltransferase; Cardiolipin synthase

## Genes in the diagram
Gpam, Crls1

## Metabolites
CDP-DG(18:1(9Z)/16:0); Coenzyme A; Cytidine monophosphate; Cytidine triphosphate; Dihydroxyacetone phosphate; Glycerol 3-phosphate; Hydrogen Ion; LysoPA(18:1(9Z)/0:0); NAD; NADH; Oleoyl-CoA; PA(18:1(9Z)/16:0); PG(16:0/16:0); PGP(18:1(9Z)/16:0); Phosphate; Pyrophosphate; Water

## Reactions among these elements
1. Cytidine triphosphate + PA(18:1(9Z)/16:0) => Pyrophosphate + CDP-DG(18:1(9Z)/16:0); catalyst: Phosphatidate cytidylyltransferase 2 (Cds2)
2. Dihydroxyacetone phosphate + NADH => Glycerol 3-phosphate + NAD; catalyst: Glycerol-3-phosphate dehydrogenase [NAD(+)], cytoplasmic (Gpd1)
3. CDP-DG(18:1(9Z)/16:0) + Glycerol 3-phosphate => PGP(18:1(9Z)/16:0) + Cytidine monophosphate; catalyst: CDP-diacylglycerol--glycerol-3-phosphate 3-phosphatidyltransferase, mitochondrial (Pgs1)
4. Oleoyl-CoA + Glycerol 3-phosphate => Coenzyme A + LysoPA(18:1(9Z)/0:0); catalyst: Glycerol-3-phosphate acyltransferase (Gpam), glycerol-3-phosphate acyltransferase

## References
PMID 3027100, PMID 3755721, PMID 3015943, PMID 1721057, PMID 16682971, PMID 16141072